Betaproteobacteria_bacterium (AuReMe/HoloInteract): NAD/NADP-NADH/NADPH cytosolic interconversion (yeast)
Organism: Betaproteobacteria bacterium
4 reactions and 3 genes.

1. glucose-6-phosphate dehydrogenase (GLU6PDEHYDROG-RXN)
   D-glucopyranose 6-phosphate + NADP+ => 6-phospho D-glucono-1,5-lactone + NADPH + H+  (cytosol)
   Genes: IPN24_19095

2. NADP-dependent isocitrate dehydrogenase (ISOCITDEH-RXN)
   D-threo-isocitrate + NADP+ <=> 2-oxoglutarate + CO2 + NADPH  (cytosol)
   Genes: IPN24_13005

3. NAD(+)/NADH kinase (NAD-KIN-RXN)
   NAD+ + ATP => H+ + NADP+ + ADP  (cytosol)
   Genes: IPN24_06010

4. NAD(+)/NADH kinase (NADH-KINASE-RXN)
   NADH + ATP => H+ + NADPH + ADP  (cytosol)
   Genes: IPN24_06010